A KEGG organism pathway
Organism: Mycoplasma sp. SG1 (Prokaryotes > Bacteria > Mycoplasmatota > Mycoplasma)
Derived from the reference map by orthology, which does not show that the pathway is active here.
Only part of this genome's gene assignments is listed here.

Reactions
D-Glucose => D-Glucose 6-phosphate. ATP + D-Glucose <=> ADP + D-Glucose 6-phosphate (R00299, EC 2.7.1.2). Catalysed by glucokinase: JRW51_02670.
alpha,alpha-Trehalose => alpha,alpha'-Trehalose 6-phosphate. alpha,alpha-Trehalose + Protein N(pi)-phospho-L-histidine <=> alpha,alpha'-Trehalose 6-phosphate + Protein histidine (R02780, EC 2.7.1.201). Catalysed by sugar PTS system EIIA component: JRW51_01550.
Maltose => Maltose 6'-phosphate. Protein N(pi)-phospho-L-histidine + Maltose <=> Protein histidine + Maltose 6'-phosphate (R04111, EC 2.7.1.208). Catalysed by sugar PTS system EIIA component: JRW51_01550.

This pathway is Starch and sucrose metabolism - Mycoplasma sp. SG1.
KEGG pathway myp00500
Class: Metabolism > Carbohydrate metabolism
